One carbon pool by folate in Halomonas elongata
Subsystem of Halomonas_elongata_DL7_SEED_model (elenagasl/regolith-fertilization-models), a genome-scale metabolic model of Halomonas elongata. It holds 11 reactions and 10 genes.
The model file names no subsystems; reactions are grouped by the subsystem or pathway that their identifiers have in BiGG, VMH, KEGG or MetaCyc, so a group may be only a fragment of its pathway.

- NADP + 5-Methyltetrahydrofolate ⇌ NADPH + H+ + 5-10-Methylenetetrahydrofolate in the cytosol_0. 5-methyltetrahydrofolate:NADP+ oxidoreductase (EC 1.5.1.20), encoded by fig|2746.29.peg.217 or fig|2746.29.peg.1488.
- NADP + 5-10-Methylenetetrahydrofolate ⇌ NADPH + 5-10-Methenyltetrahydrofolate in the cytosol_0. 5,10-methylenetetrahydrofolate:NADP+ oxidoreductase (EC 1.5.1.5), encoded by fig|2746.29.peg.1479 and fig|2746.29.peg.1479.
- H2O + 5-10-Methenyltetrahydrofolate ⇌ H+ + 10-Formyltetrahydrofolate in the cytosol_0. 5,10-Methenyltetrahydrofolate 5-hydrolase(decyclizing) (EC 3.5.4.9), encoded by fig|2746.29.peg.1615 or (fig|2746.29.peg.1479 and fig|2746.29.peg.1479).
- ATP + Formate + Tetrahydrofolate ⇌ ADP + Phosphate + 10-Formyltetrahydrofolate in the cytosol_0. Formate:tetrahydrofolate ligase (ADP-forming) (EC 6.3.4.3), encoded by fig|2746.29.peg.1615.
- 2 H+ + Tetrahydrofolate + N-Formyl-GAR ⇌ H2O + 5-10-Methenyltetrahydrofolate + GAR in the cytosol_0. rxn03005 (EC 2.1.2.2), encoded by fig|2746.29.peg.1414.
- H2O + 5-10-Methenyltetrahydrofolate ⇌ H+ + 5-Formyltetrahydrofolate in the cytosol_0. S Aminomethyldihydrolipoylprotein 6S tetrahydrofolate aminomethyltransferase ammonia forming (EC 2.1.2.10), encoded by fig|2746.29.peg.1414.
- L-Glutamate + 5-Formyltetrahydrofolate ⇌ H+ + Tetrahydrofolate + N-Formyl-L-glutamate in the cytosol_0. 5-Formyltetrahydrofolate:L-glutamate N-formiminotransferase (EC 2.1.2.5), encoded by fig|2746.29.peg.399.
- NADP + Tetrahydrofolate ⇌ NADPH + H+ + Dihydrofolate in the cytosol_0. 5,6,7,8-Tetrahydrofolate:NADP+ oxidoreductase (EC 1.5.1.3), encoded by fig|2746.29.peg.3077 or (fig|2746.29.peg.1276 or fig|2746.29.peg.756).
- NADP + Dihydrofolate ⇌ NADPH + H+ + Folate in the cytosol_0. Dihydrofolate:NADP+ oxidoreductase (EC 1.5.1.3), encoded by fig|2746.29.peg.3077 or (fig|2746.29.peg.1276 or fig|2746.29.peg.756).
- ATP + 5-Formyltetrahydrofolate → ADP + Phosphate + 5-10-Methenyltetrahydrofolate in the cytosol_0. 5-Formyltetrahydrofolate cyclo-ligase (ADP-forming) (EC 6.3.3.2), encoded by fig|2746.29.peg.25.
- NAD + 5-Methyltetrahydrofolate ⇌ NADH + H+ + 5-10-Methylenetetrahydrofolate in the cytosol_0. 5-methyltetrahydrofolate:NAD+ oxidoreductase (EC 1.5.1.20), encoded by fig|2746.29.peg.1488 or fig|2746.29.peg.217.